One subsystem of AGORA2 Escherichia coli DEC3E, a genome-scale metabolic model of Escherichia coli DEC3E, version 2.01: 16 reactions and 18 genes.

1. ATP:2-deoxy-5-hydroxymethylcytidine-5-diphosphate phosphotransferase
   2-Deoxy-5-hydroxymethylcytidine-5-diphosphate + ATP <-> 2-Deoxy-5-hydroxymethylcytidine-5-triphosphate + ADP  (cytosol)
   Genes: WP_000963837.1

2. Cytosine Deaminase, EC 3.5.4.1
   cytosine + H2O + H+ -> Ammonium + uracil  (cytosol)
   Genes: BC54_RS22780 or WP_001301830.1
   Rhea 20608; KEGG R00974; MetaNetX MNXR96927

3. Pyrimidine-Nucleoside Phosphorylase (Uracil), EC 2.4.2.2, 2.4.2.3
   phosphate + Uridine <-> alpha-D-Ribose 1-phosphate + uracil  (cytosol)
   Genes: WP_000045180.1 or BC54_RS02675
   Rhea 24391; KEGG R01876; MetaNetX MNXR103377

4. dCTP aminohydrolase (dUMP-forming)
   dCTP + 2 H2O -> dUMP + Ammonium + Diphosphate  (cytosol)
   Genes: WP_000553550.1 or BC54_RS11160
   MetaNetX MNXR93919

5. 5-Nucleotidase (dUMP), EC 3.1.3.5, 3.1.3.89
   dUMP + H2O -> Deoxyuridine + phosphate  (cytosol)
   Genes: BC54_RS22095 or BC54_RS08300
   Rhea 29358; KEGG R02102; MetaNetX MNXR102028

6. Dihydropyrimidinase (5, 6-Dihydrouracil), EC 3.5.2.2
   5,6-dihydrouracil + H2O -> N-carbamoyl-beta-alaninate + H+  (cytosol)
   Genes: BC54_RS01380
   Rhea 16124; KEGG R02269; MetaNetX MNXR97432

7. Dihydropyrimidinase (Dihydrothymine), EC 3.5.2.2
   5,6-dihydrothymine + H2O -> 3-Ureidoisobutyrate + H+  (cytosol)
   Genes: BC54_RS01380
   MetaNetX MNXR97433

8. DUTP Diphosphatase, EC 3.6.1.-, 3.6.1.23, 3.6.1.9
   dUTP + H2O -> dUMP + H+ + Diphosphate  (cytosol)
   Genes: (WP_000976070.1 or BC54_RS03910) or (BC54_RS06680 or WP_001301859.1 or WP_001281927.1)
   Rhea 10251; KEGG R02100; MetaNetX MNXR97822

9. 5-Methylcytosine aminohydrolase, EC 3.5.4.1
   5-Methylcytosine + H2O + H+ -> Ammonium + Thymine  (cytosol)
   Genes: BC54_RS22780 or WP_001301830.1
   MetaNetX MNXR83288

10. Thymidine Phosphorylase, EC 2.4.2.2, 2.4.2.4
   phosphate + Thymidine <-> 2-Deoxy-D-ribose 1-phosphate + Thymine  (cytosol)
   Genes: WP_000477811.1 or BC54_RS24665
   KEGG R01570; MetaNetX MNXR104887

11. 5-Nucleotidase (UMP), EC 3.1.3.5
   H2O + UMP -> phosphate + Uridine  (cytosol)
   Genes: BC54_RS22095
   Rhea 29362; KEGG R00963; MetaNetX MNXR102032

12. 5-Nucleotidase (dCMP), EC 3.1.3.5, 3.1.3.89
   dCMP + H2O -> Deoxycytidine + phosphate  (cytosol)
   Genes: BC54_RS22095
   Rhea 29366; KEGG R01664; MetaNetX MNXR102033

13. Deoxycytidine Deaminase, EC 3.5.4.5
   Deoxycytidine + H2O + H+ -> Deoxyuridine + Ammonium  (cytosol)
   Genes: (BC54_RS11160 or WP_000553550.1) or BC54_RS21835
   Rhea 13436; KEGG R02485; MetaNetX MNXR97207

14. 5-Nucleotidase (CMP), EC 3.1.3.5, 3.1.3.91
   CMP + H2O -> Cytidine + phosphate  (cytosol)
   Genes: BC54_RS22095
   Rhea 29370; KEGG R00511; MetaNetX MNXR102034

15. Cytidine Deaminase, EC 3.5.4.5
   Cytidine + H2O + H+ -> Ammonium + Uridine  (cytosol)
   Genes: (WP_000553550.1 or BC54_RS11160) or BC54_RS21835
   Rhea 16072; KEGG R01878; MetaNetX MNXR97039

16. 5-Nucleotidase (dTMP), EC 3.1.3.35, 3.1.3.5, 3.1.3.89
   dTMP + H2O -> phosphate + Thymidine  (cytosol)
   Genes: BC54_RS22095
   Rhea 11083; KEGG R01569; MetaNetX MNXR102035

Subsystem: Pyrimidine catabolism